Cardiolipin Biosynthesis CL(20:3(11Z,14Z,17Z)/18:4(6Z,9Z,12Z,15Z)/22:5(7Z,10Z,13Z,16Z,19Z)/20:5(5Z,8Z,11Z,14Z,17Z)) (SMP0707322)

Organism: Rattus norvegicus
Category: Metabolite Pathway / Metabolic

Summary
Cardiolipin (CL) is an important component of the inner mitochondrial membrane where it constitutes about 20% of the total lipid composition. It is essential for the optimal function of numerous enzymes that are involved in mitochondrial energy metabolism (Wikipedia). Cardiolipin biosynthesis occurs mainly in the mitochondria, but there also exists an alternative synthesis route for CDP-diacylglycerol that takes place in the endoplasmic reticulum. This second route may supplement this pathway. All membrane-localized enzymes are coloured dark green in the image. First, dihydroxyacetone phosphate (or glycerone phosphate) from glycolysis is used by the cytosolic enzyme glycerol-3-phosphate dehydrogenase [NAD(+)] to synthesize sn-glycerol 3-phosphate. Second, the mitochondrial outer membrane enzyme glycerol-3-phosphate acyltransferase esterifies an acyl-group to the sn-1 position of sn-glycerol 3-phosphate to form 1-acyl-sn-glycerol 3-phosphate (lysophosphatidic acid or LPA). Third, the enzyme 1-acyl-sn-glycerol-3-phosphate acyltransferase converts LPA into phosphatidic acid (PA or 1,2-diacyl-sn-glycerol 3-phosphate) by esterifying an acyl-group to the sn-2 position of the glycerol backbone. PA is then transferred to the inner mitochondrial membrane to continue cardiolipin synthesis. Fourth, magnesium-dependent phosphatidate cytidylyltransferase catalyzes the conversion of PA into CDP-diacylglycerol. Fifth, CDP-diacylglycerol--glycerol-3-phosphate 3-phosphatidyltransferase synthesizes phosphatidylglycerophosphate (PGP). Sixth, phosphatidylglycerophosphatase and protein-tyrosine phosphatase dephosphorylates PGP to form phosphatidylglycerol (PG). Last, cardiolipin synthase catalyzes the synthesis of cardiolipin by transferring a phosphatidyl group from a second CDP-diacylglycerol to PG. It requires a divalent metal cation cofactor.

References
PMID 15057822, PMID 22673903, PMID 15489334, PMID 15632090